Pathway: Arginine biosynthesis - Methanoculleus bourgensis MS2
KEGG pathway mbg00220
Organism: Methanoculleus bourgensis MS2 (Prokaryotes > Archaea > Methanobacteriota > Methanoculleus)
Derived from the reference map by orthology, which does not show that the pathway is active here.
Class: Metabolism > Amino acid metabolism

## Ornithine biosynthesis, glutamate => ornithine (module M00028, complete in this genome)
(1) L-Glutamate => N-Acetyl-L-glutamate. Acetyl-CoA + L-Glutamate <=> CoA + N-Acetyl-L-glutamate (R00259, EC 2.3.1.1). Catalysed by glutamate N-acetyltransferase / amino-acid N-acetyltransferase: argJ (BN140_0077).
(2) N-Acetyl-L-glutamate => N-Acetyl-L-glutamate 5-phosphate. ATP + N-Acetyl-L-glutamate <=> ADP + N-Acetyl-L-glutamate 5-phosphate (R02649, EC 2.7.2.8). Catalysed by acetylglutamate kinase: argB (BN140_0078).
(3) N-Acetyl-L-glutamate 5-phosphate => N-Acetyl-L-glutamate 5-semialdehyde. N-Acetyl-L-glutamate 5-semialdehyde + Orthophosphate + NADP+ <=> N-Acetyl-L-glutamate 5-phosphate + NADPH + H+ (R03443, EC 1.2.1.38). Catalysed by N-acetyl-gamma-glutamyl-phosphate reductase: argC (BN140_0075).
(4) N-Acetyl-L-glutamate 5-semialdehyde => N-Acetylornithine. N-Acetylornithine + 2-Oxoglutarate <=> N-Acetyl-L-glutamate 5-semialdehyde + L-Glutamate (R02283, EC 2.6.1.11). Catalysed by acetylornithine/N-succinyldiaminopimelate aminotransferase: argD (BN140_0484).
(5) N-Acetylornithine <=> L-Ornithine. N-Acetylornithine + L-Glutamate <=> L-Ornithine + N-Acetyl-L-glutamate (R02282, EC 2.3.1.35). Catalysed by glutamate N-acetyltransferase / amino-acid N-acetyltransferase: argJ.

## Arginine biosynthesis, ornithine => arginine (module M00844, complete in this genome)
(1) Carbamoyl phosphate + L-Ornithine => L-Citrulline. Carbamoyl phosphate + L-Ornithine <=> Orthophosphate + L-Citrulline (R01398, EC 2.1.3.3). Catalysed by ornithine carbamoyltransferase: argF (BN140_1930).
(2) L-Citrulline + L-Aspartate => N-(L-Arginino)succinate. ATP + L-Citrulline + L-Aspartate <=> AMP + Diphosphate + N-(L-Arginino)succinate (R01954, EC 6.3.4.5). Catalysed by argininosuccinate synthase: argG (BN140_1926).
(3) N-(L-Arginino)succinate => L-Arginine + Fumarate. N-(L-Arginino)succinate <=> Fumarate + L-Arginine (R01086, EC 4.3.2.1). Catalysed by argininosuccinate lyase: argH (BN140_0905).

## Ornithine-ammonia cycle (module M00978, partly present)
(1) Ammonia => L-Glutamine. ATP + L-Glutamate + Ammonia <=> ADP + Orthophosphate + L-Glutamine (R00253, EC 6.3.1.2). Catalysed by glutamine synthetase: glnA1 (BN140_1562), glnA3 (BN140_2412).
(2) L-Glutamine => Carbamoyl phosphate. 2 ATP + L-Glutamine + HCO3- + H2O <=> 2 ADP + Orthophosphate + L-Glutamate + Carbamoyl phosphate (R00575, EC 6.3.5.5). Catalysed by carbamoyl-phosphate synthase large subunit: carB (BN140_1921); carbamoyl-phosphate synthase small subunit: carA (BN140_1920).
(3) Carbamoyl phosphate => L-Citrulline. Reaction R01398 (argF), as in step 1 of module M00844.
(4) L-Citrulline => N-(L-Arginino)succinate. Reaction R01954 (argG), as in step 2 of module M00844.
(5) N-(L-Arginino)succinate => L-Arginine. Reaction R01086 (argH), as in step 3 of module M00844.
(6) L-Arginine => CO2 + Ammonia. Reaction R13308. No gene is listed for this step.

## Further reactions
- Ammonia <=> Carbamoyl phosphate. ATP + Ammonia + HCO3- <=> ADP + Carbamoyl phosphate + H2O (R00150, EC 2.7.2.2). Catalysed by carbamate kinase: arcC (BN140_0126).
- L-Arginine <=> L-Citrulline. L-Arginine + H2O <=> L-Citrulline + Ammonia (R00552, EC 3.5.3.6). Catalysed by arginine deiminase: arcA (BN140_0125).
- L-Glutamine => Ammonia. L-Glutamine + H2O <=> L-Glutamate + Ammonia (R00256, EC 3.5.1.2, 6.3.5.5). Catalysed by carbamoyl-phosphate synthase large subunit: carB; carbamoyl-phosphate synthase small subunit: carA; phosphoribosylformylglycinamidine synthase subunit PurQ / glutaminase: purQ (BN140_0548).
- 2-Oxoglutarate => L-Glutamate. L-Aspartate + 2-Oxoglutarate <=> Oxaloacetate + L-Glutamate (R00355, EC 2.6.1.1). Catalysed by aspartate aminotransferase: BN140_1176, BN140_1492.

## Modules complete in this genome
- Ornithine biosynthesis, glutamate => ornithine (M00028)
- Arginine biosynthesis, ornithine => arginine (M00844)
